Nucleotide Salvage Pathway in an organism or community that the file does not name
Subsystem of SRR9205627.asm1 (Gibbons-Lab/2021_microbiome_course_data), a genome-scale metabolic model of an organism or community that the file does not name. It holds 125 reactions and 62 genes.
The model file names no subsystems; reactions are grouped by the subsystem or pathway that their identifiers have in BiGG, VMH, KEGG or MetaCyc, so a group may be only a fragment of its pathway.

- 2',3'-Cyclic UMP + H2O → 3 UMP + H+ in the periplasm. 2',3'-cyclic-nucleotide phosphodiesterase (UMP) (periplasm) (EC 3.1.4.16), encoded by k141_85_13.
- 3 UMP + H2O → Phosphate + Uridine in the periplasm. 3'-nucleotidase (UMP) (periplasm) (EC 3.1.3.6), encoded by k141_85_13.
- 2',3'-Cyclic CMP + H2O → 3 CMP + H+ in the periplasm. 2',3'-cyclic-nucleotide phosphodiesterase (CMP) (periplasm) (EC 3.1.4.16), encoded by k141_85_13.
- 3 CMP + H2O → Cytidine + Phosphate in the periplasm. 3'-nucleotidase (CMP) (periplasm) (EC 3.1.3.6), encoded by k141_85_13.
- 2',3'-Cyclic AMP + H2O → 3 AMP + H+ in the periplasm. 2',3'-cyclic-nucleotide phosphodiesterase (AMP) (periplasm) (EC 3.1.4.16), encoded by k141_85_13.
- 3 AMP + H2O → Adenosine + Phosphate in the periplasm. 3'-nucleotidase (AMP) (periplasm) (EC 3.1.3.6), encoded by k141_85_13.
- 2',3'-Cyclic GMP + H2O → Guanosine 3 phosphate + H+ in the periplasm. 2',3'-cyclic-nucleotide phosphodiesterase (GMP) (periplasm) (EC 3.1.4.16), encoded by k141_85_13.
- Guanosine 3 phosphate + H2O → Guanosine + Phosphate in the periplasm. 3'-nucleotidase (GMP) (periplasm) (EC 3.1.3.6), encoded by k141_85_13.
- AMP + ATP ⇌ 2 ADP in the cytosol. Adenylate kinase (EC 2.7.4.3), encoded by k141_119_111.
- AMP + GTP ⇌ ADP + GDP in the cytosol. Adentylate kinase (GTP) (EC 2.7.4.10, 2.7.4.4), encoded by k141_119_111.
- ATP → CAMP + Diphosphate in the cytosol. Adenylate cyclase (EC 4.6.1.1), no gene assigned.
- CAMP + H2O → AMP + H+ in the cytosol. 3',5'-cyclic-nucleotide phosphodiesterase (EC 3.1.4.17, 3.1.4.53), encoded by k141_22_131.
- AMP + H2O → Adenine + Alpha-D-Ribose 5-phosphate in the cytosol. AMP nucleosidase (EC 3.2.2.4), encoded by k141_41_129.
- Adenine + 5-Phospho-alpha-D-ribose 1-diphosphate → AMP + Diphosphate in the cytosol. Adenine phosphoribosyltransferase (EC 2.4.2.7, 2.4.2.8), encoded by k141_106_72 or k141_119_110 or k141_127_21 or k141_2_29.
- Adenosine + Phosphate ⇌ Adenine + Alpha-D-Ribose 1-phosphate in the cytosol. Purine-nucleoside phosphorylase (Adenosine) (EC 2.4.2.1), encoded by k141_89_170 or k141_97_10.
- Deoxyadenosine + Phosphate ⇌ 2-Deoxy-D-ribose 1-phosphate + Adenine in the cytosol. Purine-nucleoside phosphorylase (Deoxyadenosine) (EC 2.4.2.1), encoded by k141_89_170 or k141_97_10.
- Deoxyuridine + Phosphate ⇌ 2-Deoxy-D-ribose 1-phosphate + Uracil in the cytosol. Deoxyuridine phosphorylase (EC 2.4.2.1, 2.4.2.2, 2.4.2.3, 2.4.2.4), encoded by k141_89_170 or k141_97_10.
- Deoxyguanosine + Phosphate ⇌ 2-Deoxy-D-ribose 1-phosphate + Guanine in the cytosol. Purine-nucleoside phosphorylase (Deoxyguanosine) (EC 2.4.2.1, 2.4.2.4), encoded by k141_89_170 or k141_97_10.
- Deoxyinosine + Phosphate ⇌ 2-Deoxy-D-ribose 1-phosphate + Hypoxanthine in the cytosol. Purine-nucleoside phosphorylase (Deoxyinosine) (EC 2.4.2.1, 2.4.2.4), encoded by k141_89_170 or k141_97_10.
- Phosphate + Thymidine ⇌ 2-Deoxy-D-ribose 1-phosphate + Thymine in the cytosol. Thymidine phosphorylase (EC 2.4.2.2, 2.4.2.4), encoded by k141_97_10.
- Hypoxanthine + 5-Phospho-alpha-D-ribose 1-diphosphate → IMP + Diphosphate in the cytosol. Hypoxanthine phosphoribosyltransferase (Hypoxanthine) (EC 2.4.2.8), encoded by k141_119_110.
- H2O + IMP → Inosine + Phosphate in the cytosol. 5'-nucleotidase (IMP) (EC 3.1.3.5, 3.1.3.99), encoded by k141_80_25.
- Inosine + Phosphate ⇌ Hypoxanthine + Alpha-D-Ribose 1-phosphate in the cytosol. Purine-nucleoside phosphorylase (Inosine) (EC 2.4.2.1, 2.4.2.15), encoded by k141_89_170 or k141_97_10.
- Guanosine + Phosphate ⇌ Guanine + Alpha-D-Ribose 1-phosphate in the cytosol. Purine-nucleoside phosphorylase (Guanosine) (EC 2.4.2.1, 2.4.2.15), encoded by k141_89_170 or k141_97_10.
- Guanine + H2O + H+ → Ammonium + Xanthine in the cytosol. Guanine deaminase (EC 3.5.4.3), encoded by k141_25_38.
- Phosphate + Xanthosine ⇌ Alpha-D-Ribose 1-phosphate + Xanthine in the cytosol. Purine-nucleoside phosphorylase (Xanthosine) (EC 2.4.2.-, 2.4.2.1), encoded by k141_97_10.
- 5-Phospho-alpha-D-ribose 1-diphosphate + Xanthine → Diphosphate + Xanthosine 5'-phosphate in the cytosol. Xanthine phosphoribosyltransferase (EC 2.4.2.22, 2.4.2.8), encoded by k141_119_110 or k141_2_29.
- H2O + Xanthosine 5'-phosphate → Phosphate + Xanthosine in the cytosol. 5'-nucleotidase (XMP) (EC 3.1.3.5), encoded by k141_130_8 or k141_80_25 or k141_85_13.
- Guanine + 5-Phospho-alpha-D-ribose 1-diphosphate → GMP + Diphosphate in the cytosol. Guanine phosphoribosyltransferase (EC 2.4.2.22, 2.4.2.7, 2.4.2.8), encoded by k141_106_72 or k141_119_110 or k141_127_21.
- ATP + GMP ⇌ ADP + GDP in the cytosol. Guanylate kinase (GMP:ATP) (EC 2.7.4.8), encoded by k141_75_126.
- GMP + H2O → Guanosine + Phosphate in the cytosol. 5'-nucleotidase (GMP) (EC 3.1.3.5), encoded by k141_130_8 or k141_80_25 or k141_85_13.
- 5,6-dihydrouracil + Nicotinamide adenine dinucleotide ⇌ H+ + Nicotinamide adenine dinucleotide - reduced + Uracil in the cytosol. Dihydrouracil dehydrogenase (NAD) (EC 1.3.1.1), encoded by k141_119_35.
- 5-Phospho-alpha-D-ribose 1-diphosphate + Uracil → Diphosphate + UMP in the cytosol. Uracil phosphoribosyltransferase (EC 2.4.2.9), encoded by k141_26_32.
- H2O + UMP → Phosphate + Uridine in the cytosol. 5'-nucleotidase (UMP) (EC 3.1.3.5), encoded by k141_130_8 or k141_80_25.
- ATP + Uridine → ADP + H+ + UMP in the cytosol. Uridine kinase  ATPUridine (EC 2.7.1.213, 2.7.1.48), encoded by k141_122_45 or k141_28_12.
- ATP + UMP ⇌ ADP + UDP in the cytosol. UMP kinase (EC 2.7.4.14, 2.7.4.22, 2.7.4.4), encoded by k141_119_33 or k141_39_98 or k141_75_227 or (k141_39_98 and k141_75_227).
- GTP + Uridine → GDP + H+ + UMP in the cytosol. Uridine kinase (GTP:Uridine) (EC 2.7.1.48), encoded by k141_122_45 or k141_28_12.
- 2 ATP + H+ → P1,P4-Bis(5'-adenosyl) tetraphosphate + Diphosphate in the cytosol. Ap4A synthetase (EC 2.7.7), encoded by k141_58_47 or k141_75_287.
- P1,P4-Bis(5'-adenosyl) tetraphosphate + H2O → 2 ADP + 2 H+ in the cytosol. Ap4A hydrolase (EC 3.6.1.41), no gene assigned.
- ATP + H2O + H+ → ITP + Ammonium in the cytosol. ATP amine hydrolysis (spontaneous) (EC 3.5.4.17, 3.5.4.18), spontaneous (no gene).
- AMP + ITP ⇌ ADP + IDP in the cytosol. Adentylate kinase (ITP), encoded by k141_119_111.
- H2O + ITP → H+ + IDP + Phosphate in the cytosol. Nucleoside-triphosphatase (ITP) (EC 3.6.1.5), encoded by k141_39_90.
- H2O + ITP → H+ + IMP + Diphosphate in the cytosol. Nucleoside triphosphate pyrophosphorylase (itp) (EC 3.6.1.-, 3.6.1.8, 3.6.1.9), encoded by k141_119_74 or k141_72_40.
- Cytosine + H2O + H+ → Ammonium + Uracil in the cytosol. Cytosine deaminase (EC 3.5.4.1), encoded by k141_39_106.
- ATP + CMP ⇌ ADP + CDP in the cytosol. Cytidylate kinase (CMP) (EC 2.7.4.14, 2.7.4.25), encoded by k141_119_33 or k141_75_227.
- ATP + CDP ⇌ ADP + CTP in the cytosol. Nucleoside-diphosphate kinase (ATP:CDP) (EC 2.7.4.6), encoded by k141_119_111 or k141_49_91.
- CTP + H2O → CDP + H+ + Phosphate in the cytosol. Nucleoside-triphosphatase (CTP) (EC 3.6.1.15, 3.6.1.5), encoded by k141_39_90.
- CDP + H+ + Phosphoenolpyruvate → CTP + Pyruvate in the cytosol. Pyruvate kinase(4) (EC 2.7.1.40), encoded by k141_108_15.
- CTP + H2O → CMP + H+ + Diphosphate in the cytosol. Nucleoside triphosphate pyrophosphorylase (ctp) (EC 3.6.1.65, 3.6.1.8, 3.6.1.9), encoded by k141_119_74 or k141_49_138.
- CTP + Reduced thioredoxin → DCTP + H2O + Oxidized thioredoxin in the cytosol. Ribonucleoside triphosphate reductase  CTP (EC 1.17.4.2), encoded by k141_39_111 or k141_75_39.
- DCTP + H2O + H+ → DUTP + Ammonium in the cytosol. DCTP deaminase (EC 3.5.4.13), encoded by k141_22_77.
- DUTP + H2O → DUMP + H+ + Diphosphate in the cytosol. DUTP diphosphatase (EC 3.6.1.-, 3.6.1.23, 3.6.1.9), encoded by k141_119_74 or k141_41_343 or k141_62_10.
- DUMP + H2O → Deoxyuridine + Phosphate in the cytosol. 5'-nucleotidase (dUMP) (EC 3.1.3.5, 3.1.3.89), encoded by k141_130_8.
- ATP + Deoxyuridine → ADP + DUMP + H+ in the cytosol. Deoxyuridine kinase (ATP:Deoxyuridine) (EC 2.7.1.145, 2.7.1.21), encoded by k141_39_67.
- DUMP + 5,10-Methylenetetrahydrofolate → 7,8-Dihydrofolate + DTMP in the cytosol. Thymidylate synthase (EC 2.1.1.45), encoded by k141_75_214.
- ATP + DTMP ⇌ ADP + DTDP in the cytosol. DTMP kinase (EC 2.7.4.12, 2.7.4.13, 2.7.4.9), no gene assigned.
- ATP + DTDP ⇌ ADP + DTTP in the cytosol. Nucleoside-diphosphate kinase (ATP:dTDP) (EC 2.7.4.6), encoded by k141_119_111 or k141_49_91.
- DTTP + H2O → DTMP + H+ + Diphosphate in the cytosol. Nucleoside triphosphate pyrophosphorylase (dttp) (EC 3.6.1.19, 3.6.1.9), encoded by k141_109_16 or k141_119_74.
- DTMP + H2O → Phosphate + Thymidine in the cytosol. 5'-nucleotidase (dTMP) (EC 3.1.3.35, 3.1.3.5, 3.1.3.89), encoded by k141_130_8 or k141_80_25.
- ATP + Thymidine → ADP + DTMP + H+ in the cytosol. Thymidine kinase (ATP:thymidine) (EC 2.7.1.145, 2.7.1.21), encoded by k141_39_67.
- ATP + DUMP ⇌ ADP + DUDP in the cytosol. Uridylate kinase (dUMP) (EC 2.7.4.13, 2.7.4.4, 2.7.4.9), encoded by k141_39_98 or k141_75_227.
- ATP + DUDP ⇌ ADP + DUTP in the cytosol. Nucleoside-diphosphate kinase (ATP:dUDP) (EC 2.7.4.6), encoded by k141_119_111 or k141_49_91.
- ATP + DCDP ⇌ ADP + DCTP in the cytosol. Nucleoside-diphosphate kinase (ATP:dCDP) (EC 2.7.4.6), encoded by k141_119_111 or k141_49_91.
- DCTP + H2O → DCMP + H+ + Diphosphate in the cytosol. Nucleoside triphosphate pyrophosphorylase (dctp) (EC 3.6.1.12, 3.6.1.65, 3.6.1.9), encoded by k141_119_74 or k141_49_138.
- ATP + DCMP ⇌ ADP + DCDP in the cytosol. Cytidylate kinase (dCMP) (EC 2.7.4.13, 2.7.4.14, 2.7.4.25), encoded by k141_75_227.
- DCMP + H2O → Deoxycytidine + Phosphate in the cytosol. 5'-nucleotidase (dCMP) (EC 3.1.3.5, 3.1.3.89), encoded by k141_130_8 or k141_80_25.
- Deoxycytidine + H2O + H+ → Deoxyuridine + Ammonium in the cytosol. Deoxycytidine deaminase (EC 3.5.4.5), encoded by k141_22_77.
- CTP + Flavodoxin (reduced) - obsolete → DCTP + Flavodoxin (oxidized) - obsolete + H2O in the cytosol. Ribonucleoside-triphosphate reductase (CTP) (flavodoxin), encoded by (k141_16_31 and k141_75_39) or (k141_25_31 and k141_75_39) or (k141_16_31 and k141_75_39 and k141_75_40) or (k141_25_31 and k141_75_39 and k141_75_40).
- CDP + Reduced thioredoxin → DCDP + H2O + Oxidized thioredoxin in the cytosol. Ribonucleoside-diphosphate reductase (CDP) (EC 1.17.4.1), encoded by k141_10_7 or k141_122_80 or k141_39_111 or k141_9_8.
- 2 GTP → Cyclic diguanosine monophosphate + 2 Diphosphate in the cytosol. Diguanylate cyclase, encoded by k141_116_10 or k141_124_126 or k141_16_38 or k141_57_6 or k141_82_23.
- GTP + 2 H2O → GMP + 2 H+ + 2 Phosphate in the cytosol. GTP diphosphohydrolase (EC 3.6.1.5), encoded by k141_80_30.
- GTP + H2O + H+ → Ammonium + XTP in the cytosol. GTP amine hydrolysis (spontaneous), spontaneous (no gene).
- H2O + XTP → H+ + Diphosphate + Xanthosine 5'-phosphate in the cytosol. Nucleoside triphosphate pyrophosphorylase (xtp) (EC 3.6.1.-, 3.6.1.66), encoded by k141_119_74 or k141_72_40.
- GTP → 3',5'-Cyclic GMP + Diphosphate in the cytosol. Guanylate cyclase (EC 4.6.1.1, 4.6.1.2), encoded by k141_16_38 or k141_26_9.
- 3',5'-Cyclic GMP + H2O → GMP + H+ in the cytosol. 3',5'-cyclic-nucleotide phosphodiesterase (EC 3.1.4.17, 3.1.4.35), encoded by k141_22_131.
- 5-Phosphoguanylyl(3->5)guanosine + H2O → 2 GMP + H+ in the cytosol. Linear diguanylate phosphodiesterase, no gene assigned.
- ATP + GDP ⇌ ADP + GTP in the cytosol. Nucleoside-diphosphate kinase (ATP:GDP) (EC 2.7.4.6), encoded by k141_119_111 or k141_49_91.
- ATP + UDP ⇌ ADP + UTP in the cytosol. Nucleoside-diphosphate kinase (ATP:UDP) (EC 2.7.4.6), encoded by k141_119_111 or k141_49_91.
- H2O + UTP → H+ + Diphosphate + UMP in the cytosol. Nucleoside triphosphate pyrophosphorylase (utp) (EC 3.6.1.8, 3.6.1.9), encoded by k141_109_16 or k141_119_74.
- Reduced thioredoxin + UTP → DUTP + H2O + Oxidized thioredoxin in the cytosol. Ribonucleoside triphosphate reductase  UTP (EC 1.17.4.2), encoded by k141_39_111 or k141_75_39.
- Flavodoxin (reduced) - obsolete + UTP → DUTP + Flavodoxin (oxidized) - obsolete + H2O in the cytosol. Ribonucleoside-triphosphate reductase (UTP) (flavodoxin), encoded by (k141_16_31 and k141_75_39) or (k141_25_31 and k141_75_39) or (k141_16_31 and k141_75_39 and k141_75_40) or (k141_25_31 and k141_75_39 and k141_75_40).
- ATP + H+ + Nicotinate D-ribonucleotide ⇌ Deamino-NAD+ + Diphosphate in the cytosol. Nicotinate-nucleotide adenylyltransferase (EC 2.7.7.1, 2.7.7.18), encoded by k141_75_128.
- H2O + Xanthosine 5'-phosphate → Phosphate + Xanthosine in the periplasm. 5'-nucleotidase (XMP) (EC 3.1.3.5), encoded by k141_85_13.
- H2O + IMP → Inosine + Phosphate in the periplasm. 5'-nucleotidase (IMP) (EC 3.1.3.5, 3.1.3.99), encoded by k141_85_13.
- DIMP C10H12N4O7P + H2O → Deoxyinosine + Phosphate in the periplasm. 5'-nucleotidase (dIMP) (periplasm), encoded by k141_85_13.
- DUMP + H2O → Deoxyuridine + Phosphate in the periplasm. 5'-nucleotidase (dUMP) (EC 3.1.3.5, 3.1.3.89), encoded by k141_85_13.
- H2O + UMP → Phosphate + Uridine in the periplasm. 5'-nucleotidase (UMP) (EC 3.1.3.5), encoded by k141_85_13.
- DCMP + H2O → Deoxycytidine + Phosphate in the periplasm. 5'-nucleotidase (dCMP) (EC 3.1.3.5, 3.1.3.89), encoded by k141_85_13.
- CMP + H2O → Cytidine + Phosphate in the cytosol. 5'-nucleotidase (CMP) (EC 3.1.3.5, 3.1.3.91), encoded by k141_130_8 or k141_80_25.
- Cytidine + H2O + H+ → Ammonium + Uridine in the cytosol. Cytidine deaminase (EC 3.5.4.5), encoded by k141_123_28.
- ATP + Cytidine → ADP + CMP + H+ in the cytosol. ATP:cytidine 5'-phosphotransferase (EC 2.7.1.213, 2.7.1.48), encoded by k141_122_45 or k141_28_12.
- Cytidine + GTP → CMP + GDP + H+ in the cytosol. Cytidine kinase (GTP) (EC 2.7.1.213, 2.7.1.48), encoded by k141_122_45 or k141_28_12.
- DTMP + H2O → Phosphate + Thymidine in the periplasm. 5'-nucleotidase (dTMP) (EC 3.1.3.35, 3.1.3.5, 3.1.3.89), encoded by k141_85_13.
- DAMP + H2O → Deoxyadenosine + Phosphate in the periplasm. 5'-nucleotidase (dAMP) (EC 3.1.3.5, 3.1.3.89), encoded by k141_85_13.
- AMP + H2O → Adenosine + Phosphate in the cytosol. 5'-nucleotidase (AMP) (EC 3.1.3.5), encoded by k141_130_8 or k141_80_25 or k141_85_13.
- Adenosine + H2O + H+ → Inosine + Ammonium in the cytosol. Adenosine deaminase (EC 3.5.4.4), encoded by k141_39_106.
- Adenosine + ATP → ADP + AMP + H+ in the cytosol. Adenosine kinase (EC 2.7.1.20, 2.7.1.74), encoded by k141_119_111 or k141_26_40.
- DGMP + H2O → Deoxyguanosine + Phosphate in the periplasm. 5'-nucleotidase (dGMP) (EC 3.1.3.5, 3.1.3.89), encoded by k141_85_13.
- GTP + H2O → GDP + H+ + Phosphate in the cytosol. Nucleoside-triphosphatase (GTP) (EC 3.6.1.15, 3.6.1.5, 3.6.5.1, 3.6.5.2, 3.6.5.3, 3.6.5.4, 3.6.5.5, 3.6.5.6), encoded by k141_39_82 or k141_39_90 or k141_51_38 or k141_80_7 or k141_92_14 or (k141_39_170 and k141_51_26 and k141_51_38 and k141_72_40).
- GTP + H2O → GMP + H+ + Diphosphate in the cytosol. Nucleoside triphosphate pyrophosphorylase (gtp) (EC 3.6.1.-, 3.6.1.8, 3.6.1.9), encoded by k141_119_74 or k141_26_56.
- ATP + H2O → AMP + H+ + Diphosphate in the cytosol. Nucleoside triphosphate pyrophosphorylase (atp) (EC 3.6.1.8, 3.6.1.9), encoded by k141_119_74.
- GTP + H2O → Guanosine + Inorganic triphosphate in the cytosol. Nucleoside triphosphate tripolyhydrolase, encoded by k141_62_11.
- H+ + Phosphoenolpyruvate + UDP → Pyruvate + UTP in the cytosol. Pyruvate kinase(2) (EC 2.7.1.40), encoded by k141_108_15.
- GDP + H+ + Phosphoenolpyruvate → GTP + Pyruvate in the cytosol. Pyruvate kinase(3) (EC 2.7.1.40), encoded by k141_108_15.
- ADP + Reduced thioredoxin → DADP + H2O + Oxidized thioredoxin in the cytosol. Ribonucleoside-diphosphate reductase (ADP) (EC 1.17.4.1), encoded by k141_10_7 or k141_122_80 or k141_39_111 or k141_9_8.
- ATP + DAMP ⇌ ADP + DADP in the cytosol. Deoxyadenylate kinase (EC 2.7.4.11, 2.7.4.13, 2.7.4.3), encoded by k141_119_111.
- ATP + DADP ⇌ ADP + DATP in the cytosol. Nucleoside-diphosphate kinase (ATP:dADP) (EC 2.7.4.6), encoded by k141_119_111 or k141_49_91.
- DATP + H2O + H+ → DITP(4-) + Ammonium in the cytosol. DATP amine hydrolysis (spontaneous), spontaneous (no gene).
- DITP(4-) + H2O → DIDP; 2'-deoxyinosine-5'-diphosphate(3-) + H+ + Phosphate in the cytosol. Nucleoside-triphosphatase (dITP), encoded by k141_72_40.
- DITP(4-) + H2O → DIMP C10H12N4O7P + H+ + Diphosphate in the cytosol. Nucleoside triphosphate pyrophosphorylase (ditp) (EC 3.6.1.-, 3.6.1.66), encoded by k141_119_74 or k141_72_40.
- DIMP C10H12N4O7P + H2O → Deoxyinosine + Phosphate in the cytosol. 5'-nucleotidase (dIMP), no gene assigned.
- DATP + H2O → DAMP + H+ + Diphosphate in the cytosol. Nucleoside triphosphate pyrophosphorylase (datp) (EC 3.6.1.19, 3.6.1.9), encoded by k141_119_74.
- DAMP + H2O → Deoxyadenosine + Phosphate in the cytosol. 5'-nucleotidase (dAMP) (EC 3.1.3.5, 3.1.3.89), encoded by k141_130_8 or k141_80_25 or k141_85_13.
- Deoxyadenosine + H2O + H+ → Deoxyinosine + Ammonium in the cytosol. Deoxyadenosine deaminase (EC 3.5.4.4), encoded by k141_39_106.
- GDP + Reduced thioredoxin → DGDP + H2O + Oxidized thioredoxin in the cytosol. Ribonucleoside-diphosphate reductase (GDP) (EC 1.17.4.1), encoded by k141_10_7 or k141_122_80 or k141_39_111 or k141_9_8.
- ATP + DGMP ⇌ ADP + DGDP in the cytosol. Deoxyguanylate kinase (dGMP:ATP) (EC 2.7.4.12, 2.7.4.13, 2.7.4.8), encoded by k141_75_126.
- ATP + DGDP ⇌ ADP + DGTP in the cytosol. Nucleoside-diphosphate kinase (ATP:dGDP) (EC 2.7.4.6), encoded by k141_119_111 or k141_49_91.
- DGTP + H2O → DGMP + H+ + Diphosphate in the cytosol. Nucleoside triphosphate pyrophosphorylase (dgtp) (EC 3.6.1.-, 3.6.1.19, 3.6.1.9), encoded by k141_119_74 or k141_26_56.
- DGMP + H2O → Deoxyguanosine + Phosphate in the cytosol. 5'-nucleotidase (dGMP) (EC 3.1.3.5, 3.1.3.89), encoded by k141_130_8 or k141_80_25 or k141_85_13.
- DGTP + H2O → Deoxyguanosine + Inorganic triphosphate in the cytosol. Nucleoside triphosphate tripolyhydrolase (EC 3.1.5.1), encoded by k141_62_11.
- Reduced thioredoxin + UDP → DUDP + H2O + Oxidized thioredoxin in the cytosol. Ribonucleoside-diphosphate reductase (UDP) (EC 1.17.4.1), encoded by k141_10_7 or k141_122_80 or k141_39_111 or k141_9_8.
- ATP + Reduced thioredoxin → DATP + H2O + Oxidized thioredoxin in the cytosol. Ribonucleoside triphosphate reductase  ATP (EC 1.17.4.2), encoded by k141_39_111 or k141_75_39.
- ATP + Flavodoxin (reduced) - obsolete → DATP + Flavodoxin (oxidized) - obsolete + H2O in the cytosol. Ribonucleoside-triphosphate reductase (ATP) (flavodoxin), encoded by (k141_16_31 and k141_75_39) or (k141_25_31 and k141_75_39) or (k141_16_31 and k141_75_39 and k141_75_40) or (k141_25_31 and k141_75_39 and k141_75_40).
- GTP + Reduced thioredoxin → DGTP + H2O + Oxidized thioredoxin in the cytosol. Ribonucleoside triphosphate reductase  GTP (EC 1.17.4.2), encoded by k141_39_111 or k141_75_39.
- Flavodoxin (reduced) - obsolete + GTP → DGTP + Flavodoxin (oxidized) - obsolete + H2O in the cytosol. Ribonucleoside-triphosphate reductase (GTP) (flavodoxin), encoded by (k141_16_31 and k141_75_39) or (k141_25_31 and k141_75_39) or (k141_16_31 and k141_75_39 and k141_75_40) or (k141_25_31 and k141_75_39 and k141_75_40).

Genes: k141_85_13, k141_39_106, k141_119_111, k141_26_40, k141_106_72, k141_119_110, k141_127_21, k141_2_29, k141_41_129, k141_58_47, k141_75_287, k141_123_28, k141_122_45, k141_28_12, k141_119_33, k141_75_227, k141_22_77, k141_75_126, k141_116_10, k141_124_126, k141_16_38, k141_57_6, k141_82_23, k141_119_35, k141_39_67, k141_89_170, k141_97_10, k141_119_74, k141_41_343, k141_62_10, k141_80_30, k141_26_9, k141_25_38, k141_49_91, k141_75_128, k141_130_8, k141_80_25, k141_39_90, k141_72_40, k141_39_82, k141_51_38, k141_80_7, k141_92_14, k141_39_170, k141_51_26, k141_26_56, k141_49_138, k141_109_16, k141_62_11, k141_22_131, k141_108_15, k141_10_7, k141_122_80, k141_39_111, k141_9_8, k141_75_39, k141_16_31, k141_25_31, k141_75_40, k141_75_214, k141_39_98, k141_26_32